One subsystem of Path2Models BMID000000142335, a genome-scale metabolic model of Mycobacterium tuberculosis 7199-99: 37 reactions and 57 genes.
The model assigns no subsystems; reactions are grouped by the KEGG pathway of their KEGG reaction, so a group may be only a fragment of its pathway. Arrows are two-way because the pipeline did not curate directions.

1. Acetyl-CoA:acetyl-CoA C-acetyltransferase, EC 2.3.1.16, 2.3.1.9
   CoA + acetoacetyl-CoA(4-) <-> 2 acetyl-CoA(4-)  (intracellular)
   Genes: MT7199_0248 or MT7199_0878 or MT7199_0933 or MT7199_1099 or MT7199_1164 or MT7199_1355 or MT7199_1893 or MT7199_3584 or MT7199_3608 or MT7199_3618

2. acetyl-CoA:enzyme N6-(dihydrolipoyl)lysine S-acetyltransferase, EC 2.3.1.12
   dihydrolipoylprotein + acetyl-CoA(4-) <-> CoA + [Dihydrolipoyllysine-residue acetyltransferase] S-acetyldihydrolipoyllysine  (intracellular)
   Genes: MT7199_2526 or MT7199_0471 or MT7199_0815 or MT7199_0862 or MT7199_2273 or MT7199_2527 or MT7199_2528 or MT7199_3345

3. R03270, EC 1.2.4.1
   H(+) + [Dihydrolipoyllysine-residue acetyltransferase] S-acetyldihydrolipoyllysine + Thiamine diphosphate <-> 2-Hydroxyethyl-ThPP + Enzyme N6-(lipoyl)lysine  (intracellular)
   Genes: MT7199_0862 or MT7199_2273 or MT7199_2527 or MT7199_2528 or MT7199_0471 or MT7199_0815 or MT7199_2526 or MT7199_3345

4. pyruvate:thiamin diphosphate acetaldehydetransferase (decarboxylating), EC 1.2.4.1, 2.2.1.6, 4.1.1.1
   H(+) + H(+) + pyruvate + Thiamine diphosphate <-> CO(2) + 2-Hydroxyethyl-ThPP  (intracellular)
   Genes: MT7199_0862 or MT7199_2273 or MT7199_2527 or MT7199_2528 or MT7199_1846 or MT7199_3039 or MT7199_3040 or MT7199_3533 or MT7199_3570 or MT7199_0471 or MT7199_0815 or MT7199_2526 or MT7199_3345

5. GTP:oxaloacetate carboxy-lyase (adding GTP;phosphoenolpyruvate-forming), EC 4.1.1.32
   H(+) + oxaloacetate + GTP <-> CO(2) + GDP(2-) + phosphoenolpyruvate  (intracellular)
   Genes: MT7199_0215

6. ITP:oxaloacetate carboxy-lyase (adding ITP; phosphoenolpyruvate-forming), EC 4.1.1.32, 4.1.1.49
   H(+) + CO(2) + phosphoenolpyruvate + IDP <-> ITP(3-) + oxaloacetate  (intracellular)
   Genes: MT7199_0215

7. (S)-malate:NAD+ oxidoreductase, EC 1.1.1.299, 1.1.1.37, 1.1.1.38
   H(+) + NADH(2-) + oxaloacetate <-> NAD(+) + (S)-malate  (intracellular)
   Genes: MT7199_1269

8. (S)-malate hydro-lyase (fumarate-forming), EC 4.2.1.2
   H2O + fumarate(2-) <-> (S)-malate  (intracellular)
   Genes: MT7199_1125

9. (S)-malate:NAD+ oxidoreductase (decarboxylating), EC 1.1.1.38, 1.1.1.39, 1.1.1.40, 4.1.1.3
   NAD(+) + (S)-malate <-> NADH(2-) + CO(2) + pyruvate  (intracellular)
   Genes: MT7199_2363

10. pyruvate:ferredoxin 2-oxidoreductase (CoA-acetylating), EC 1.2.7.-, 1.2.7.1
   H(+) + CO(2) + reduced ferredoxin + acetyl-CoA(4-) <-> CoA + oxidized ferredoxin + pyruvate  (intracellular)
   Genes: MT7199_0471 or MT7199_0815 or MT7199_0862 or MT7199_2273 or MT7199_2526 or MT7199_2527 or MT7199_2528 or MT7199_3345

11. ATP:pyruvate 2-O-phosphotransferase, EC 2.7.1.40
   pyruvate + ATP <-> H(+) + ADP + phosphoenolpyruvate  (intracellular)
   Genes: MT7199_1637 or MT7199_2478

12. ATP:pyruvate,phosphate phosphotransferase, EC 2.7.9.1
   pyruvate + ATP + phosphate <-> H(+) + diphosphate(3-) + AMP + phosphoenolpyruvate  (intracellular)
   Genes: MT7199_1155

13. NTP:pyruvate O2-phosphotransferase, EC 2.7.1.40
   pyruvate + ribonucleoside triphosphate <-> ribonucleoside diphosphate + phosphoenolpyruvate  (intracellular)
   Genes: MT7199_1637

14. ATP:oxaloacetate carboxy-lyase (transphosphorylating;phosphoenolpyruvate-forming), EC 4.1.1.49
   CO(2) + ADP + phosphoenolpyruvate <-> ATP + oxaloacetate  (intracellular)
   Genes: MT7199_0215

15. Pyruvate:carbon-dioxide ligase (ADP-forming), EC 6.4.1.1
   pyruvate + ATP + bicarbonate <-> H(+) + oxaloacetate + ADP + phosphate  (intracellular)
   Genes: MT7199_3002

16. (S)-Malate:(acceptor) oxidoreductase, EC 1.1.5.4, 1.1.99.16
   H(+) + FAD + (S)-malate <-> H(+) + FADH2 + oxaloacetate  (intracellular)
   Genes: MT7199_2884

17. (S)-Lactate:oxaloacetate oxidoreductase, EC 1.1.99.7
   pyruvate + (S)-malate <-> (S)-lactate + oxaloacetate  (intracellular)
   Genes: MT7199_0712 or MT7199_1898

18. (S)-Lactate:ferricytochrome-c 2-oxidoreductase, EC 1.1.2.3
   2 H(+) + pyruvate + 2 ferrocytochrome c <-> (S)-lactate + 2 ferricytochrome c  (intracellular)
   Genes: MT7199_0712 or MT7199_1898

19. (S)-Lactate:NAD+ oxidoreductase, EC 1.1.1.27
   H(+) + NADH(2-) + pyruvate <-> (S)-lactate + NAD(+)  (intracellular)
   Genes: MT7199_0712 or MT7199_1898

20. enzyme N6-(dihydrolipoyl)lysine:NAD+ oxidoreductase, EC 1.8.1.4
   H(+) + NADH(2-) + Enzyme N6-(lipoyl)lysine <-> dihydrolipoylprotein + NAD(+)  (intracellular)
   Genes: MT7199_0471 or MT7199_0815 or MT7199_3345 or MT7199_2245 or MT7199_2487 or MT7199_2488 or MT7199_0862 or MT7199_2273 or MT7199_2526 or MT7199_2527 or MT7199_2528

21. acetaldehyde:NAD+ oxidoreductase (CoA-acetylating), EC 1.2.1.10
   H(+) + NADH(2-) + acetyl-CoA(4-) <-> CoA + acetaldehyde + NAD(+)  (intracellular)
   Genes: MT7199_3597

22. phosphate:oxaloacetate carboxy-lyase (adding phosphate;phosphoenolpyruvate-forming), EC 4.1.1.31
   H(+) + oxaloacetate + phosphate <-> CO(2) + H2O + phosphoenolpyruvate  (intracellular)
   Genes: MT7199_0215

23. oxaloacetate carboxy-lyase (pyruvate-forming), EC 1.1.1.38, 1.1.1.40, 4.1.1.-, 4.1.1.3
   H(+) + oxaloacetate <-> CO(2) + pyruvate  (intracellular)
   Genes: MT7199_3002

24. Acetyl-CoA:formate C-acetyltransferase, EC 1.97.1.4, 2.3.1.54
   CoA + pyruvate <-> acetyl-CoA(4-) + formate  (intracellular)
   Genes: MT7199_0471 or MT7199_0815 or MT7199_0862 or MT7199_2273 or MT7199_2526 or MT7199_2527 or MT7199_2528 or MT7199_3345

25. acetyl-CoA:3-methyl-2-oxobutanoate C-acetyltransferase (thioester-hydrolysing, carboxymethyl-forming), EC 2.3.3.13, 4.1.3.12
   H2O + acetyl-CoA(4-) + 3-methyl-2-oxobutanoate <-> H(+) + CoA + (2S)-2-isopropylmalate(2-)  (intracellular)
   Genes: MT7199_3776

26. acetyl-CoA:phosphate acetyltransferase, EC 2.3.1.8
   CoA + acetyl phosphate(2-) <-> acetyl-CoA(4-) + phosphate  (intracellular)
   Genes: MT7199_0415

27. acetyl-CoA:glyoxylate C-acetyltransferase (thioester-hydrolysing, carboxymethyl-forming), EC 2.3.3.9, 4.1.3.2
   H2O + acetyl-CoA(4-) + glyoxylate <-> H(+) + CoA + (S)-malate  (intracellular)
   Genes: MT7199_1863

28. (S)-malate:NADP+ oxidoreductase, EC 1.1.1.299, 1.1.1.82
   H(+) + oxaloacetate + NADPH <-> NADP(+) + (S)-malate  (intracellular)
   Genes: MT7199_1269

29. acetyl adenylate:CoA acetyltransferase, EC 6.2.1.1
   H(+) + AMP + acetyl-CoA(4-) <-> CoA + acetyl AMP  (intracellular)
   Genes: MT7199_3730

30. ATP:acetate adenylyltransferase, EC 6.2.1.1
   H(+) + acetate + ATP <-> diphosphate(3-) + acetyl AMP  (intracellular)
   Genes: MT7199_3730

31. diphosphate:acetate phosphotransferase, EC 2.7.2.12
   acetyl phosphate(2-) + phosphate <-> diphosphate(3-) + acetate  (intracellular)
   Genes: MT7199_0416

32. ATP:acetate phosphotransferase, EC 2.7.2.1, 2.7.2.15
   acetyl phosphate(2-) + ADP <-> acetate + ATP  (intracellular)
   Genes: MT7199_0416

33. Acetyl phosphate phosphohydrolase, EC 3.6.1.7
   H2O + acetyl phosphate(2-) <-> H(+) + acetate + phosphate  (intracellular)
   Genes: MT7199_2956

34. Acetate:CoA ligase (ADP-forming), EC 6.2.1.13
   CoA + acetate + ATP <-> acetyl-CoA(4-) + ADP + phosphate  (intracellular)
   Genes: MT7199_3730

35. Acetyl-CoA:carbon-dioxide ligase (ADP-forming), EC 6.4.1.2
   H(+) + malonyl-CoA(5-) + ADP + phosphate <-> acetyl-CoA(4-) + ATP + bicarbonate  (intracellular)
   Genes: MT7199_0923 or MT7199_2532 or MT7199_3327

36. ATP:pyruvate,water phosphotransferase, EC 2.7.9.2
   H2O + pyruvate + ATP <-> 2 H(+) + AMP + phosphoenolpyruvate + phosphate  (intracellular)
   Genes: MT7199_1637

37. Succinate:ubiquinone oxidoreductase, EC 1.3.5.1
   succinate(2-) + Ubiquinone <-> Ubiquinol + fumarate(2-)  (intracellular)
   Genes: MT7199_0252 or MT7199_0253 or MT7199_1588 or MT7199_1589 or MT7199_1590 or MT7199_1591 or MT7199_3359 or MT7199_3360 or MT7199_3361 or MT7199_3362

Subsystem: Pyruvate metabolism